Transport in Saccharomyces cerevisiae S288C (part 19 of 40)
Subsystem of modelSCE_Inulinase (edkerk/pcSecYeastSpecies), a genome-scale metabolic model of Saccharomyces cerevisiae S288C. It holds 9745 reactions and 290 genes.
The model file names no subsystems; reactions are grouped by the subsystem or pathway that their identifiers have in BiGG, VMH, KEGG or MetaCyc, so a group may be only a fragment of its pathway.

4618. YEL024W_DSB_Survaliancecplx formation of misfoled protein_Yos9p_Hrd1p_Hrd3p
   8 Ubiquitin_for_Transfer [cytoplasm] + YEL024W_DSB_misf_G5 [endoplasmic reticulum] -> 8 Ubiquitin [cytoplasm] + YEL024W_DSB_misf_G6 [cytoplasm]

4619. YEL024W_DSB_COPII_common_ERGLA_Sec12p_Sar1p_Sec23p_Sec24p_Erv29p COPII formation
   YEL024W_DSB_COP_coated [endoplasmic reticulum] -> YEL024W_DSB_COP_coated [cytoplasm]

4620. YEL024W_DSB_COPII_common_ERGLA_Ypt1p_Uso1p_bug1p_Bet3p_Bet5p_Trs20p_Trs23p_Trs31p_Trs33p COPII fusion
   H2O [cytoplasm] + GTP [cytoplasm] + YEL024W_DSB_COP_coated [cytoplasm] -> H+ [cytoplasm] + phosphate [cytoplasm] + GDP [cytoplasm] + YEL024W_DSB [Golgi]

4621. YEL024W DSB mature transportFromGolgiToOthercompartment
   YEL024W_DSB_mature [Golgi] -> YEL024W_folding [mitochondrion]

4622. YEL027W Signal peptidase
   H2O [cytoplasm] + YEL027W_translocate_3 [cytoplasm] -> YEL027W [endoplasmic reticulum] + YEL027W_sp [endoplasmic reticulum]

4623. YEL027W_export sp to cytosol
   YEL027W_sp [endoplasmic reticulum] -> YEL027W_sp [cytoplasm]

4624. YEL027W_Survaliancecplx formation of misfoled protein_Yos9p_Hrd1p_Hrd3p
   8 Ubiquitin_for_Transfer [cytoplasm] + YEL027W_misf_G5 [endoplasmic reticulum] -> 8 Ubiquitin [cytoplasm] + YEL027W_misf_G6 [cytoplasm]

4625. YEL027W_COPII_common_ERGLA_Sec12p_Sar1p_Sec23p_Sec24p_Erv29p COPII formation
   YEL027W_COP_coated [endoplasmic reticulum] -> YEL027W_COP_coated [cytoplasm]

4626. YEL027W_COPII_common_ERGLA_Ypt1p_Uso1p_bug1p_Bet3p_Bet5p_Trs20p_Trs23p_Trs31p_Trs33p COPII fusion
   H2O [cytoplasm] + GTP [cytoplasm] + YEL027W_COP_coated [cytoplasm] -> H+ [cytoplasm] + phosphate [cytoplasm] + GDP [cytoplasm] + YEL027W [Golgi]

4627. YEL027W_mature_Direct vacuol transit pathway_Apl6p_Aps3p_Apm3p_Apl5p_Vam3p_Clc1p_Chc1p_Arf1p_Swa2p_Vps1p
   4 H2O [cytoplasm] + 4 GTP [cytoplasm] + YEL027W_mature [Golgi] -> 4 H+ [cytoplasm] + 4 phosphate [cytoplasm] + 4 GDP [cytoplasm] + YEL027W_folding [vacuolar membrane]

4628. YEL031W_Post_translation_PSTA_sec_BIP_NEFS_complex
   30 H2O [cytoplasm] + 30 ATP [cytoplasm] + YEL031W_translocate_3 [cytoplasm] -> 30 H+ [cytoplasm] + 30 phosphate [cytoplasm] + 30 ADP [cytoplasm] + YEL031W [endoplasmic reticulum]

4629. YEL031W_Survaliancecplx formation of misfoled protein_Yos9p_Hrd1p_Hrd3p
   8 Ubiquitin_for_Transfer [cytoplasm] + YEL031W_misf_G5 [endoplasmic reticulum] -> 8 Ubiquitin [cytoplasm] + YEL031W_misf_G6 [cytoplasm]

4630. YEL031W_COPII_common_ERGLA_Sec12p_Sar1p_Sec23p_Sec24p_Erv29p COPII formation
   YEL031W_COP_coated [endoplasmic reticulum] -> YEL031W_COP_coated [cytoplasm]

4631. YEL031W_COPII_common_ERGLA_Ypt1p_Uso1p_bug1p_Bet3p_Bet5p_Trs20p_Trs23p_Trs31p_Trs33p COPII fusion
   H2O [cytoplasm] + GTP [cytoplasm] + YEL031W_COP_coated [cytoplasm] -> H+ [cytoplasm] + phosphate [cytoplasm] + GDP [cytoplasm] + YEL031W [Golgi]

4632. YEL031W mature LDSV Arf1p Sec3p Sec5p Sec6p Sec8p Sec10p Sec15p Exo70p Exo84p Sec4p Chc1p Clc1p
   H2O [cytoplasm] + GTP [cytoplasm] + YEL031W_mature [Golgi] -> H+ [cytoplasm] + phosphate [cytoplasm] + GDP [cytoplasm] + YEL031W_folding [cell envelope]

4633. r_4181_fwd_complex_formation
   YEL031W_folding [cell envelope] -> r_4181_fwd_complex [cytoplasm]

4634. r_4181_rvs_complex_formation
   YEL031W_folding [cell envelope] -> r_4181_rvs_complex [cytoplasm]

4635. Importing YEL039C into m
   YEL039C_peptide [cytoplasm] -> YEL039C_peptide [mitochondrion]

4636. export YEL039C subunit from m
   YEL039C_subunit [mitochondrion] -> YEL039C_subunit [cytoplasm]

4637. YEL042W Signal peptidase
   H2O [cytoplasm] + YEL042W_translocate_3 [cytoplasm] -> YEL042W [endoplasmic reticulum] + YEL042W_sp [endoplasmic reticulum]

4638. YEL042W_export sp to cytosol
   YEL042W_sp [endoplasmic reticulum] -> YEL042W_sp [cytoplasm]

4639. YEL042W_M9_Survaliancecplx formation of misfoled protein_Yos9p_Hrd1p_Hrd3p
   8 Ubiquitin_for_Transfer [cytoplasm] + YEL042W_M9_misf_G5 [endoplasmic reticulum] -> 8 Ubiquitin [cytoplasm] + YEL042W_M9_misf_G6 [cytoplasm]

4640. YEL042W M9 ERAD sec Dsk2p Rad23p Png1p Uba1p complex
   YEL042W_M9_misf_G6 [cytoplasm] -> 6 N-acetyl-alpha-D-glucosamine 1-phosphate [cytoplasm] + 21 D-mannose [endoplasmic reticulum] + YEL042W_misfolding [cytoplasm]

4641. YEL042W_M8_COPII_common_ERGLA_Sec12p_Sar1p_Sec23p_Sec24p_Erv29p COPII formation
   YEL042W_M8_COP_coated [endoplasmic reticulum] -> YEL042W_M8_COP_coated [cytoplasm]

4642. YEL042W_M8_COPII_common_ERGLA_Ypt1p_Uso1p_bug1p_Bet3p_Bet5p_Trs20p_Trs23p_Trs31p_Trs33p COPII fusion
   H2O [cytoplasm] + GTP [cytoplasm] + YEL042W_M8_COP_coated [cytoplasm] -> H+ [cytoplasm] + phosphate [cytoplasm] + GDP [cytoplasm] + YEL042W_M8 [Golgi]

4643. YEL042W M8 GNG G4 mature transportFromGolgiToOthercompartment
   YEL042W_M8_GNG_G4_mature [Golgi] -> YEL042W_folding [Golgi membrane]

4644. r_0791_complex_formation
   YEL042W_folding [Golgi membrane] -> r_0791_complex [cytoplasm]

4645. r_0810_complex_formation
   YEL042W_folding [Golgi membrane] -> r_0810_complex [cytoplasm]

4646. YEL051W_Post_translation_PSTA_sec_BIP_NEFS_complex
   6 H2O [cytoplasm] + 6 ATP [cytoplasm] + YEL051W_translocate_3 [cytoplasm] -> 6 H+ [cytoplasm] + 6 phosphate [cytoplasm] + 6 ADP [cytoplasm] + YEL051W [endoplasmic reticulum]

4647. YEL051W_Survaliancecplx formation of misfoled protein_Yos9p_Hrd1p_Hrd3p
   8 Ubiquitin_for_Transfer [cytoplasm] + YEL051W_misf_G5 [endoplasmic reticulum] -> 8 Ubiquitin [cytoplasm] + YEL051W_misf_G6 [cytoplasm]

4648. YEL051W_COPII_common_ERGLA_Sec12p_Sar1p_Sec23p_Sec24p_Erv29p COPII formation
   YEL051W_COP_coated [endoplasmic reticulum] -> YEL051W_COP_coated [cytoplasm]

4649. YEL051W_COPII_common_ERGLA_Ypt1p_Uso1p_bug1p_Bet3p_Bet5p_Trs20p_Trs23p_Trs31p_Trs33p COPII fusion
   H2O [cytoplasm] + GTP [cytoplasm] + YEL051W_COP_coated [cytoplasm] -> H+ [cytoplasm] + phosphate [cytoplasm] + GDP [cytoplasm] + YEL051W [Golgi]

4650. YEL051W mature CPYI Gga1p Gga2p Arf1p Apl4p Apl2p Apm1p Aps1p Chc1p Clc1p Pep12p Vps45p Vps5p Swa2p
   4 H2O [cytoplasm] + 4 GTP [cytoplasm] + YEL051W_mature [Golgi] -> 4 H+ [cytoplasm] + 4 phosphate [cytoplasm] + 4 GDP [cytoplasm] + YEL051W_mature_CPY_G1 [vacuole]

4651. YEL051W mature CPYII Vps4p Vps27p Apl6p Aps3p Apm3p Apl5p Vam3p
   H2O [cytoplasm] + ATP [cytoplasm] + YEL051W_mature_CPY_G1 [vacuole] -> H+ [cytoplasm] + phosphate [cytoplasm] + ADP [cytoplasm] + YEL051W_folding [vacuole]

4652. Importing YEL058W into n
   YEL058W_peptide [cytoplasm] -> YEL058W_peptide [nucleus]

4653. export YEL058W subunit from n
   YEL058W_subunit [nucleus] -> YEL058W_subunit [cytoplasm]

4654. YEL063C_Post_translation_PSTA_sec_BIP_NEFS_complex
   15 H2O [cytoplasm] + 15 ATP [cytoplasm] + YEL063C_translocate_3 [cytoplasm] -> 15 H+ [cytoplasm] + 15 phosphate [cytoplasm] + 15 ADP [cytoplasm] + YEL063C [endoplasmic reticulum]

4655. YEL063C_Survaliancecplx formation of misfoled protein_Yos9p_Hrd1p_Hrd3p
   8 Ubiquitin_for_Transfer [cytoplasm] + YEL063C_misf_G5 [endoplasmic reticulum] -> 8 Ubiquitin [cytoplasm] + YEL063C_misf_G6 [cytoplasm]

4656. YEL063C_COPII_common_ERGLA_Sec12p_Sar1p_Sec23p_Sec24p_Erv29p COPII formation
   YEL063C_COP_coated [endoplasmic reticulum] -> YEL063C_COP_coated [cytoplasm]

4657. YEL063C_COPII_common_ERGLA_Ypt1p_Uso1p_bug1p_Bet3p_Bet5p_Trs20p_Trs23p_Trs31p_Trs33p COPII fusion
   H2O [cytoplasm] + GTP [cytoplasm] + YEL063C_COP_coated [cytoplasm] -> H+ [cytoplasm] + phosphate [cytoplasm] + GDP [cytoplasm] + YEL063C [Golgi]

4658. YEL063C mature LDSV Arf1p Sec3p Sec5p Sec6p Sec8p Sec10p Sec15p Exo70p Exo84p Sec4p Chc1p Clc1p
   H2O [cytoplasm] + GTP [cytoplasm] + YEL063C_mature [Golgi] -> H+ [cytoplasm] + phosphate [cytoplasm] + GDP [cytoplasm] + YEL063C_folding [cell envelope]

4659. r_1184_1_fwd_complex_formation
   YEL063C_folding [cell envelope] -> r_1184_1_fwd_complex [cytoplasm]

4660. r_1184_1_rvs_complex_formation
   YEL063C_folding [cell envelope] -> r_1184_1_rvs_complex [cytoplasm]

4661. r_1238_1_fwd_complex_formation
   YEL063C_folding [cell envelope] -> r_1238_1_fwd_complex [cytoplasm]

4662. r_1238_1_rvs_complex_formation
   YEL063C_folding [cell envelope] -> r_1238_1_rvs_complex [cytoplasm]

4663. YEL069C_Post_translation_PSTA_sec_BIP_NEFS_complex
   14 H2O [cytoplasm] + 14 ATP [cytoplasm] + YEL069C_translocate_3 [cytoplasm] -> 14 H+ [cytoplasm] + 14 phosphate [cytoplasm] + 14 ADP [cytoplasm] + YEL069C [endoplasmic reticulum]

4664. YEL069C_Survaliancecplx formation of misfoled protein_Yos9p_Hrd1p_Hrd3p
   8 Ubiquitin_for_Transfer [cytoplasm] + YEL069C_misf_G5 [endoplasmic reticulum] -> 8 Ubiquitin [cytoplasm] + YEL069C_misf_G6 [cytoplasm]

4665. YEL069C_COPII_common_ERGLA_Sec12p_Sar1p_Sec23p_Sec24p_Erv29p COPII formation
   YEL069C_COP_coated [endoplasmic reticulum] -> YEL069C_COP_coated [cytoplasm]

4666. YEL069C_COPII_common_ERGLA_Ypt1p_Uso1p_bug1p_Bet3p_Bet5p_Trs20p_Trs23p_Trs31p_Trs33p COPII fusion
   H2O [cytoplasm] + GTP [cytoplasm] + YEL069C_COP_coated [cytoplasm] -> H+ [cytoplasm] + phosphate [cytoplasm] + GDP [cytoplasm] + YEL069C [Golgi]

4667. YEL069C mature LDSV Arf1p Sec3p Sec5p Sec6p Sec8p Sec10p Sec15p Exo70p Exo84p Sec4p Chc1p Clc1p
   H2O [cytoplasm] + GTP [cytoplasm] + YEL069C_mature [Golgi] -> H+ [cytoplasm] + phosphate [cytoplasm] + GDP [cytoplasm] + YEL069C_folding [cell envelope]

4668. r_1134_5_complex_formation
   YEL069C_folding [cell envelope] -> r_1134_5_complex [cytoplasm]

4669. r_1139_5_complex_formation
   YEL069C_folding [cell envelope] -> r_1139_5_complex [cytoplasm]

4670. r_1166_7_complex_formation
   YEL069C_folding [cell envelope] -> r_1166_7_complex [cytoplasm]

4671. r_1717_2_fwd_complex_formation
   YEL069C_folding [cell envelope] -> r_1717_2_fwd_complex [cytoplasm]

4672. r_1717_2_rvs_complex_formation
   YEL069C_folding [cell envelope] -> r_1717_2_rvs_complex [cytoplasm]

4673. r_1908_2_fwd_complex_formation
   YEL069C_folding [cell envelope] -> r_1908_2_fwd_complex [cytoplasm]

4674. r_1908_2_rvs_complex_formation
   YEL069C_folding [cell envelope] -> r_1908_2_rvs_complex [cytoplasm]

4675. r_1910_5_fwd_complex_formation
   YEL069C_folding [cell envelope] -> r_1910_5_fwd_complex [cytoplasm]

4676. r_1910_5_rvs_complex_formation
   YEL069C_folding [cell envelope] -> r_1910_5_rvs_complex [cytoplasm]

4677. r_4395_5_fwd_complex_formation
   YEL069C_folding [cell envelope] -> r_4395_5_fwd_complex [cytoplasm]

4678. r_4395_5_rvs_complex_formation
   YEL069C_folding [cell envelope] -> r_4395_5_rvs_complex [cytoplasm]

4679. YER005W_Post_translation_PSTA_sec_BIP_NEFS_complex
   16 H2O [cytoplasm] + 16 ATP [cytoplasm] + YER005W_translocate_3 [cytoplasm] -> 16 H+ [cytoplasm] + 16 phosphate [cytoplasm] + 16 ADP [cytoplasm] + YER005W [endoplasmic reticulum]

4680. YER005W_Survaliancecplx formation of misfoled protein_Yos9p_Hrd1p_Hrd3p
   8 Ubiquitin_for_Transfer [cytoplasm] + YER005W_misf_G5 [endoplasmic reticulum] -> 8 Ubiquitin [cytoplasm] + YER005W_misf_G6 [cytoplasm]

4681. YER005W_COPII_common_ERGLA_Sec12p_Sar1p_Sec23p_Sec24p_Erv29p COPII formation
   YER005W_COP_coated [endoplasmic reticulum] -> YER005W_COP_coated [cytoplasm]

4682. YER005W_COPII_common_ERGLA_Ypt1p_Uso1p_bug1p_Bet3p_Bet5p_Trs20p_Trs23p_Trs31p_Trs33p COPII fusion
   H2O [cytoplasm] + GTP [cytoplasm] + YER005W_COP_coated [cytoplasm] -> H+ [cytoplasm] + phosphate [cytoplasm] + GDP [cytoplasm] + YER005W [Golgi]

4683. YER005W mature transportFromGolgiToOthercompartment
   YER005W_mature [Golgi] -> YER005W_folding [Golgi membrane]

4684. r_0227_3_complex_formation
   YER005W_folding [Golgi membrane] -> r_0227_3_complex [cytoplasm]

4685. r_0788_complex_formation
   YER005W_folding [Golgi membrane] -> r_0788_complex [cytoplasm]

4686. r_0789_complex_formation
   YER005W_folding [Golgi membrane] -> r_0789_complex [cytoplasm]

4687. r_0790_complex_formation
   YER005W_folding [Golgi membrane] -> r_0790_complex [cytoplasm]

4688. r_0792_complex_formation
   YER005W_folding [Golgi membrane] -> r_0792_complex [cytoplasm]

4689. r_0793_complex_formation
   YER005W_folding [Golgi membrane] -> r_0793_complex [cytoplasm]

4690. r_0804_3_complex_formation
   YER005W_folding [Golgi membrane] -> r_0804_3_complex [cytoplasm]

4691. r_0805_complex_formation
   YER005W_folding [Golgi membrane] -> r_0805_complex [cytoplasm]

4692. r_0806_complex_formation
   YER005W_folding [Golgi membrane] -> r_0806_complex [cytoplasm]

4693. r_0807_complex_formation
   YER005W_folding [Golgi membrane] -> r_0807_complex [cytoplasm]

4694. Importing YER014W into m
   YER014W_peptide [cytoplasm] -> YER014W_peptide [mitochondrion]

4695. export YER014W subunit from m
   YER014W_subunit [mitochondrion] -> YER014W_subunit [cytoplasm]

4696. YER019W_Post_translation_PSTA_sec_BIP_NEFS_complex
   12 H2O [cytoplasm] + 12 ATP [cytoplasm] + YER019W_translocate_3 [cytoplasm] -> 12 H+ [cytoplasm] + 12 phosphate [cytoplasm] + 12 ADP [cytoplasm] + YER019W [endoplasmic reticulum]

4697. YER019W_Survaliancecplx formation of misfoled protein_Yos9p_Hrd1p_Hrd3p
   8 Ubiquitin_for_Transfer [cytoplasm] + YER019W_misf_G5 [endoplasmic reticulum] -> 8 Ubiquitin [cytoplasm] + YER019W_misf_G6 [cytoplasm]

4698. YER019W_COPII_common_ERGLA_Sec12p_Sar1p_Sec23p_Sec24p_Erv29p COPII formation
   YER019W_COP_coated [endoplasmic reticulum] -> YER019W_COP_coated [cytoplasm]

4699. YER019W_COPII_common_ERGLA_Ypt1p_Uso1p_bug1p_Bet3p_Bet5p_Trs20p_Trs23p_Trs31p_Trs33p COPII fusion
   H2O [cytoplasm] + GTP [cytoplasm] + YER019W_COP_coated [cytoplasm] -> H+ [cytoplasm] + phosphate [cytoplasm] + GDP [cytoplasm] + YER019W [Golgi]

4700. YER019W mature LDSV Arf1p Sec3p Sec5p Sec6p Sec8p Sec10p Sec15p Exo70p Exo84p Sec4p Chc1p Clc1p
   H2O [cytoplasm] + GTP [cytoplasm] + YER019W_mature [Golgi] -> H+ [cytoplasm] + phosphate [cytoplasm] + GDP [cytoplasm] + YER019W_folding [cell envelope]

4701. r_0596_complex_formation
   YER019W_folding [cell envelope] -> r_0596_complex [cytoplasm]

4702. r_0597_complex_formation
   YER019W_folding [cell envelope] -> r_0597_complex [cytoplasm]

4703. r_0598_complex_formation
   YER019W_folding [cell envelope] -> r_0598_complex [cytoplasm]

4704. r_0599_complex_formation
   YER019W_folding [cell envelope] -> r_0599_complex [cytoplasm]

4705. r_0600_complex_formation
   YER019W_folding [cell envelope] -> r_0600_complex [cytoplasm]

4706. r_0601_complex_formation
   YER019W_folding [cell envelope] -> r_0601_complex [cytoplasm]

4707. r_0602_complex_formation
   YER019W_folding [cell envelope] -> r_0602_complex [cytoplasm]

4708. r_0603_complex_formation
   YER019W_folding [cell envelope] -> r_0603_complex [cytoplasm]

4709. r_0604_complex_formation
   YER019W_folding [cell envelope] -> r_0604_complex [cytoplasm]

4710. r_0605_complex_formation
   YER019W_folding [cell envelope] -> r_0605_complex [cytoplasm]

4711. r_0606_complex_formation
   YER019W_folding [cell envelope] -> r_0606_complex [cytoplasm]

4712. r_0607_complex_formation
   YER019W_folding [cell envelope] -> r_0607_complex [cytoplasm]

4713. r_0608_complex_formation
   YER019W_folding [cell envelope] -> r_0608_complex [cytoplasm]

4714. r_0609_complex_formation
   YER019W_folding [cell envelope] -> r_0609_complex [cytoplasm]

4715. r_0610_complex_formation
   YER019W_folding [cell envelope] -> r_0610_complex [cytoplasm]

4716. r_0611_complex_formation
   YER019W_folding [cell envelope] -> r_0611_complex [cytoplasm]

4717. r_0612_complex_formation
   YER019W_folding [cell envelope] -> r_0612_complex [cytoplasm]

4718. r_0613_complex_formation
   YER019W_folding [cell envelope] -> r_0613_complex [cytoplasm]

4719. r_0614_complex_formation
   YER019W_folding [cell envelope] -> r_0614_complex [cytoplasm]

4720. r_0615_complex_formation
   YER019W_folding [cell envelope] -> r_0615_complex [cytoplasm]

4721. r_0616_complex_formation
   YER019W_folding [cell envelope] -> r_0616_complex [cytoplasm]

4722. r_0617_complex_formation
   YER019W_folding [cell envelope] -> r_0617_complex [cytoplasm]

4723. r_0618_complex_formation
   YER019W_folding [cell envelope] -> r_0618_complex [cytoplasm]

4724. r_0619_complex_formation
   YER019W_folding [cell envelope] -> r_0619_complex [cytoplasm]

4725. r_0620_complex_formation
   YER019W_folding [cell envelope] -> r_0620_complex [cytoplasm]

4726. r_0621_complex_formation
   YER019W_folding [cell envelope] -> r_0621_complex [cytoplasm]

4727. r_0622_complex_formation
   YER019W_folding [cell envelope] -> r_0622_complex [cytoplasm]

4728. r_0623_complex_formation
   YER019W_folding [cell envelope] -> r_0623_complex [cytoplasm]

4729. r_0624_complex_formation
   YER019W_folding [cell envelope] -> r_0624_complex [cytoplasm]

4730. r_0625_complex_formation
   YER019W_folding [cell envelope] -> r_0625_complex [cytoplasm]

4731. r_0626_complex_formation
   YER019W_folding [cell envelope] -> r_0626_complex [cytoplasm]

4732. r_0627_complex_formation
   YER019W_folding [cell envelope] -> r_0627_complex [cytoplasm]

4733. r_0628_complex_formation
   YER019W_folding [cell envelope] -> r_0628_complex [cytoplasm]

4734. r_0629_complex_formation
   YER019W_folding [cell envelope] -> r_0629_complex [cytoplasm]

4735. r_0630_complex_formation
   YER019W_folding [cell envelope] -> r_0630_complex [cytoplasm]

4736. r_0631_complex_formation
   YER019W_folding [cell envelope] -> r_0631_complex [cytoplasm]

4737. r_0632_complex_formation
   YER019W_folding [cell envelope] -> r_0632_complex [cytoplasm]

4738. r_0633_complex_formation
   YER019W_folding [cell envelope] -> r_0633_complex [cytoplasm]

4739. r_0634_complex_formation
   YER019W_folding [cell envelope] -> r_0634_complex [cytoplasm]

4740. r_0635_complex_formation
   YER019W_folding [cell envelope] -> r_0635_complex [cytoplasm]

4741. r_0636_complex_formation
   YER019W_folding [cell envelope] -> r_0636_complex [cytoplasm]

4742. r_0637_complex_formation
   YER019W_folding [cell envelope] -> r_0637_complex [cytoplasm]

4743. r_0638_complex_formation
   YER019W_folding [cell envelope] -> r_0638_complex [cytoplasm]

4744. r_0639_complex_formation
   YER019W_folding [cell envelope] -> r_0639_complex [cytoplasm]

4745. r_0640_complex_formation
   YER019W_folding [cell envelope] -> r_0640_complex [cytoplasm]

4746. r_0641_complex_formation
   YER019W_folding [cell envelope] -> r_0641_complex [cytoplasm]

4747. r_0642_complex_formation
   YER019W_folding [cell envelope] -> r_0642_complex [cytoplasm]

4748. r_0643_complex_formation
   YER019W_folding [cell envelope] -> r_0643_complex [cytoplasm]

4749. r_0644_complex_formation
   YER019W_folding [cell envelope] -> r_0644_complex [cytoplasm]

4750. r_0645_complex_formation
   YER019W_folding [cell envelope] -> r_0645_complex [cytoplasm]

4751. YER026C_Post_translation_PSTA_sec_BIP_NEFS_complex
   7 H2O [cytoplasm] + 7 ATP [cytoplasm] + YER026C_translocate_3 [cytoplasm] -> 7 H+ [cytoplasm] + 7 phosphate [cytoplasm] + 7 ADP [cytoplasm] + YER026C [endoplasmic reticulum]

4752. YER026C_Survaliancecplx formation of misfoled protein_Yos9p_Hrd1p_Hrd3p
   8 Ubiquitin_for_Transfer [cytoplasm] + YER026C_misf_G5 [endoplasmic reticulum] -> 8 Ubiquitin [cytoplasm] + YER026C_misf_G6 [cytoplasm]

4753. YER026C_COPII_common_ERGLA_Sec12p_Sar1p_Sec23p_Sec24p_Erv29p COPII formation
   YER026C_COP_coated [endoplasmic reticulum] -> YER026C_COP_coated [cytoplasm]

4754. YER026C_COPII_common_ERGLA_Ypt1p_Uso1p_bug1p_Bet3p_Bet5p_Trs20p_Trs23p_Trs31p_Trs33p COPII fusion
   H2O [cytoplasm] + GTP [cytoplasm] + YER026C_COP_coated [cytoplasm] -> H+ [cytoplasm] + phosphate [cytoplasm] + GDP [cytoplasm] + YER026C [Golgi]

4755. YER026C mature GLER COPI formation Arf1p Gea1p Gea2p Rer1p Erd2p Cop1p Sec26p Sec27p Sec21p Ret2p Sec28p Ret3p
   2 H2O [cytoplasm] + 2 GTP [cytoplasm] + YER026C_mature [Golgi] -> 2 H+ [cytoplasm] + 2 phosphate [cytoplasm] + 2 GDP [cytoplasm] + YER026C_mature_COPI_G1 [cytoplasm]

4756. YER026C mature GLER COPI uncoating and fission Rer1p Ret2p Cop1p Sec27p Sec21p Bet1p
   YER026C_mature_COPI_G1 [cytoplasm] -> YER026C_mature [endoplasmic reticulum]

4757. Importing YER037W into n
   YER037W_peptide [cytoplasm] -> YER037W_peptide [nucleus]

4758. export YER037W subunit from n
   YER037W_subunit [nucleus] -> YER037W_subunit [cytoplasm]

4759. Importing YER042W into n
   YER042W_peptide [cytoplasm] -> YER042W_peptide [nucleus]

4760. export YER042W subunit from n
   YER042W_subunit [nucleus] -> YER042W_subunit [cytoplasm]

4761. Importing YER053C into m
   YER053C_peptide [cytoplasm] -> YER053C_peptide [mitochondrion]

4762. export YER053C subunit from m
   YER053C_subunit [mitochondrion] -> YER053C_subunit [cytoplasm]

4763. YER056C_Post_translation_PSTA_sec_BIP_NEFS_complex
   13 H2O [cytoplasm] + 13 ATP [cytoplasm] + YER056C_translocate_3 [cytoplasm] -> 13 H+ [cytoplasm] + 13 phosphate [cytoplasm] + 13 ADP [cytoplasm] + YER056C [endoplasmic reticulum]

4764. YER056C_Survaliancecplx formation of misfoled protein_Yos9p_Hrd1p_Hrd3p
   8 Ubiquitin_for_Transfer [cytoplasm] + YER056C_misf_G5 [endoplasmic reticulum] -> 8 Ubiquitin [cytoplasm] + YER056C_misf_G6 [cytoplasm]

4765. YER056C_COPII_common_ERGLA_Sec12p_Sar1p_Sec23p_Sec24p_Erv29p COPII formation
   YER056C_COP_coated [endoplasmic reticulum] -> YER056C_COP_coated [cytoplasm]

4766. YER056C_COPII_common_ERGLA_Ypt1p_Uso1p_bug1p_Bet3p_Bet5p_Trs20p_Trs23p_Trs31p_Trs33p COPII fusion
   H2O [cytoplasm] + GTP [cytoplasm] + YER056C_COP_coated [cytoplasm] -> H+ [cytoplasm] + phosphate [cytoplasm] + GDP [cytoplasm] + YER056C [Golgi]

4767. YER056C mature LDSV Arf1p Sec3p Sec5p Sec6p Sec8p Sec10p Sec15p Exo70p Exo84p Sec4p Chc1p Clc1p
   H2O [cytoplasm] + GTP [cytoplasm] + YER056C_mature [Golgi] -> H+ [cytoplasm] + phosphate [cytoplasm] + GDP [cytoplasm] + YER056C_folding [cell envelope]

4768. r_1108_1_complex_formation
   YER056C_folding [cell envelope] -> r_1108_1_complex [cytoplasm]

4769. r_1133_1_complex_formation
   YER056C_folding [cell envelope] -> r_1133_1_complex [cytoplasm]

4770. r_1176_1_fwd_complex_formation
   YER056C_folding [cell envelope] -> r_1176_1_fwd_complex [cytoplasm]

4771. r_1176_1_rvs_complex_formation
   YER056C_folding [cell envelope] -> r_1176_1_rvs_complex [cytoplasm]

4772. YER060W_Post_translation_PSTA_sec_BIP_NEFS_complex
   13 H2O [cytoplasm] + 13 ATP [cytoplasm] + YER060W_translocate_3 [cytoplasm] -> 13 H+ [cytoplasm] + 13 phosphate [cytoplasm] + 13 ADP [cytoplasm] + YER060W [endoplasmic reticulum]

4773. YER060W_Survaliancecplx formation of misfoled protein_Yos9p_Hrd1p_Hrd3p
   8 Ubiquitin_for_Transfer [cytoplasm] + YER060W_misf_G5 [endoplasmic reticulum] -> 8 Ubiquitin [cytoplasm] + YER060W_misf_G6 [cytoplasm]

4774. YER060W_COPII_common_ERGLA_Sec12p_Sar1p_Sec23p_Sec24p_Erv29p COPII formation
   YER060W_COP_coated [endoplasmic reticulum] -> YER060W_COP_coated [cytoplasm]

4775. YER060W_COPII_common_ERGLA_Ypt1p_Uso1p_bug1p_Bet3p_Bet5p_Trs20p_Trs23p_Trs31p_Trs33p COPII fusion
   H2O [cytoplasm] + GTP [cytoplasm] + YER060W_COP_coated [cytoplasm] -> H+ [cytoplasm] + phosphate [cytoplasm] + GDP [cytoplasm] + YER060W [Golgi]

4776. YER060W mature LDSV Arf1p Sec3p Sec5p Sec6p Sec8p Sec10p Sec15p Exo70p Exo84p Sec4p Chc1p Clc1p
   H2O [cytoplasm] + GTP [cytoplasm] + YER060W_mature [Golgi] -> H+ [cytoplasm] + phosphate [cytoplasm] + GDP [cytoplasm] + YER060W_folding [cell envelope]

4777. r_1108_2_complex_formation
   YER060W_folding [cell envelope] -> r_1108_2_complex [cytoplasm]

4778. r_1133_2_complex_formation
   YER060W_folding [cell envelope] -> r_1133_2_complex [cytoplasm]

4779. r_1176_2_fwd_complex_formation
   YER060W_folding [cell envelope] -> r_1176_2_fwd_complex [cytoplasm]

4780. r_1176_2_rvs_complex_formation
   YER060W_folding [cell envelope] -> r_1176_2_rvs_complex [cytoplasm]

4781. YER060W_A_Post_translation_PSTA_sec_BIP_NEFS_complex
   13 H2O [cytoplasm] + 13 ATP [cytoplasm] + YER060W_A_translocate_3 [cytoplasm] -> 13 H+ [cytoplasm] + 13 phosphate [cytoplasm] + 13 ADP [cytoplasm] + YER060W_A [endoplasmic reticulum]

4782. YER060W_A_Survaliancecplx formation of misfoled protein_Yos9p_Hrd1p_Hrd3p
   8 Ubiquitin_for_Transfer [cytoplasm] + YER060W_A_misf_G5 [endoplasmic reticulum] -> 8 Ubiquitin [cytoplasm] + YER060W_A_misf_G6 [cytoplasm]

4783. YER060W_A_COPII_common_ERGLA_Sec12p_Sar1p_Sec23p_Sec24p_Erv29p COPII formation
   YER060W_A_COP_coated [endoplasmic reticulum] -> YER060W_A_COP_coated [cytoplasm]

4784. YER060W_A_COPII_common_ERGLA_Ypt1p_Uso1p_bug1p_Bet3p_Bet5p_Trs20p_Trs23p_Trs31p_Trs33p COPII fusion
   H2O [cytoplasm] + GTP [cytoplasm] + YER060W_A_COP_coated [cytoplasm] -> H+ [cytoplasm] + phosphate [cytoplasm] + GDP [cytoplasm] + YER060W_A [Golgi]

4785. YER060W A mature LDSV Arf1p Sec3p Sec5p Sec6p Sec8p Sec10p Sec15p Exo70p Exo84p Sec4p Chc1p Clc1p
   H2O [cytoplasm] + GTP [cytoplasm] + YER060W_A_mature [Golgi] -> H+ [cytoplasm] + phosphate [cytoplasm] + GDP [cytoplasm] + YER060W_A_folding [cell envelope]

4786. r_1108_3_complex_formation
   YER060W_A_folding [cell envelope] -> r_1108_3_complex [cytoplasm]

4787. r_1133_3_complex_formation
   YER060W_A_folding [cell envelope] -> r_1133_3_complex [cytoplasm]

4788. r_1176_3_fwd_complex_formation
   YER060W_A_folding [cell envelope] -> r_1176_3_fwd_complex [cytoplasm]

4789. r_1176_3_rvs_complex_formation
   YER060W_A_folding [cell envelope] -> r_1176_3_rvs_complex [cytoplasm]

4790. Importing YER061C into m
   YER061C_peptide [cytoplasm] -> YER061C_peptide [mitochondrion]

4791. export YER061C subunit from m
   YER061C_subunit [mitochondrion] -> YER061C_subunit [cytoplasm]

4792. Importing YER069W into m
   YER069W_peptide [cytoplasm] -> YER069W_peptide [mitochondrion]

4793. export YER069W subunit from m
   YER069W_subunit [mitochondrion] -> YER069W_subunit [cytoplasm]

4794. YER070W_Post_translation_PSTA_sec_BIP_NEFS_complex
   22 H2O [cytoplasm] + 22 ATP [cytoplasm] + YER070W_translocate_3 [cytoplasm] -> 22 H+ [cytoplasm] + 22 phosphate [cytoplasm] + 22 ADP [cytoplasm] + YER070W [endoplasmic reticulum]

4795. YER070W_DSB_Survaliancecplx formation of misfoled protein_Yos9p_Hrd1p_Hrd3p
   8 Ubiquitin_for_Transfer [cytoplasm] + YER070W_DSB_misf_G5 [endoplasmic reticulum] -> 8 Ubiquitin [cytoplasm] + YER070W_DSB_misf_G6 [cytoplasm]

4796. YER070W_DSB_COPII_common_ERGLA_Sec12p_Sar1p_Sec23p_Sec24p_Erv29p COPII formation
   YER070W_DSB_COP_coated [endoplasmic reticulum] -> YER070W_DSB_COP_coated [cytoplasm]

4797. YER070W_DSB_COPII_common_ERGLA_Ypt1p_Uso1p_bug1p_Bet3p_Bet5p_Trs20p_Trs23p_Trs31p_Trs33p COPII fusion
   H2O [cytoplasm] + GTP [cytoplasm] + YER070W_DSB_COP_coated [cytoplasm] -> H+ [cytoplasm] + phosphate [cytoplasm] + GDP [cytoplasm] + YER070W_DSB [Golgi]

4798. YER070W DSB mature transportFromGolgiToOthercompartment
   YER070W_DSB_mature [Golgi] -> YER070W_folding [cytoplasm]

4799. Importing YER073W into m
   YER073W_peptide [cytoplasm] -> YER073W_peptide [mitochondrion]

4800. export YER073W subunit from m
   YER073W_subunit [mitochondrion] -> YER073W_subunit [cytoplasm]

4801. Importing YER086W into m
   YER086W_peptide [cytoplasm] -> YER086W_peptide [mitochondrion]

4802. export YER086W subunit from m
   YER086W_subunit [mitochondrion] -> YER086W_subunit [cytoplasm]

4803. Importing YER087W into m
   YER087W_peptide [cytoplasm] -> YER087W_peptide [mitochondrion]

4804. export YER087W subunit from m
   YER087W_subunit [mitochondrion] -> YER087W_subunit [cytoplasm]

4805. YER091C_Post_translation_PSTA_sec_BIP_NEFS_complex
   19 H2O [cytoplasm] + 19 ATP [cytoplasm] + YER091C_translocate_3 [cytoplasm] -> 19 H+ [cytoplasm] + 19 phosphate [cytoplasm] + 19 ADP [cytoplasm] + YER091C [endoplasmic reticulum]

4806. YER091C_Survaliancecplx formation of misfoled protein_Yos9p_Hrd1p_Hrd3p
   8 Ubiquitin_for_Transfer [cytoplasm] + YER091C_misf_G5 [endoplasmic reticulum] -> 8 Ubiquitin [cytoplasm] + YER091C_misf_G6 [cytoplasm]

4807. YER091C_COPII_common_ERGLA_Sec12p_Sar1p_Sec23p_Sec24p_Erv29p COPII formation
   YER091C_COP_coated [endoplasmic reticulum] -> YER091C_COP_coated [cytoplasm]

4808. YER091C_COPII_common_ERGLA_Ypt1p_Uso1p_bug1p_Bet3p_Bet5p_Trs20p_Trs23p_Trs31p_Trs33p COPII fusion
   H2O [cytoplasm] + GTP [cytoplasm] + YER091C_COP_coated [cytoplasm] -> H+ [cytoplasm] + phosphate [cytoplasm] + GDP [cytoplasm] + YER091C [Golgi]

4809. YER091C mature LDSV Arf1p Sec3p Sec5p Sec6p Sec8p Sec10p Sec15p Exo70p Exo84p Sec4p Chc1p Clc1p
   H2O [cytoplasm] + GTP [cytoplasm] + YER091C_mature [Golgi] -> H+ [cytoplasm] + phosphate [cytoplasm] + GDP [cytoplasm] + YER091C_folding [cell envelope]

4810. r_0085_complex_formation
   YER091C_folding [cell envelope] -> r_0085_complex [cytoplasm]

4811. r_0727_complex_formation
   YER091C_folding [cell envelope] -> r_0727_complex [cytoplasm]

4812. YER119C Signal peptidase
   H2O [cytoplasm] + YER119C_translocate_3 [cytoplasm] -> YER119C [endoplasmic reticulum] + YER119C_sp [endoplasmic reticulum]

4813. YER119C_export sp to cytosol
   YER119C_sp [endoplasmic reticulum] -> YER119C_sp [cytoplasm]

4814. YER119C_Survaliancecplx formation of misfoled protein_Yos9p_Hrd1p_Hrd3p
   8 Ubiquitin_for_Transfer [cytoplasm] + YER119C_misf_G5 [endoplasmic reticulum] -> 8 Ubiquitin [cytoplasm] + YER119C_misf_G6 [cytoplasm]

4815. YER119C_COPII_common_ERGLA_Sec12p_Sar1p_Sec23p_Sec24p_Erv29p COPII formation
   YER119C_COP_coated [endoplasmic reticulum] -> YER119C_COP_coated [cytoplasm]

4816. YER119C_COPII_common_ERGLA_Ypt1p_Uso1p_bug1p_Bet3p_Bet5p_Trs20p_Trs23p_Trs31p_Trs33p COPII fusion
   H2O [cytoplasm] + GTP [cytoplasm] + YER119C_COP_coated [cytoplasm] -> H+ [cytoplasm] + phosphate [cytoplasm] + GDP [cytoplasm] + YER119C [Golgi]

4817. YER119C_mature_Direct vacuol transit pathway_Apl6p_Aps3p_Apm3p_Apl5p_Vam3p_Clc1p_Chc1p_Arf1p_Swa2p_Vps1p
   4 H2O [cytoplasm] + 4 GTP [cytoplasm] + YER119C_mature [Golgi] -> 4 H+ [cytoplasm] + 4 phosphate [cytoplasm] + 4 GDP [cytoplasm] + YER119C_folding [vacuolar membrane]

4818. r_1189_complex_formation
   YER119C_folding [vacuolar membrane] -> r_1189_complex [cytoplasm]

4819. r_1195_complex_formation
   YER119C_folding [vacuolar membrane] -> r_1195_complex [cytoplasm]

4820. Importing YER141W into m
   YER141W_peptide [cytoplasm] -> YER141W_peptide [mitochondrion]

4821. export YER141W subunit from m
   YER141W_subunit [mitochondrion] -> YER141W_subunit [cytoplasm]

4822. Importing YER152C into n
   YER152C_peptide [cytoplasm] -> YER152C_peptide [nucleus]

4823. export YER152C subunit from n
   YER152C_subunit [nucleus] -> YER152C_subunit [cytoplasm]

4824. Importing YER163C into n
   YER163C_peptide [cytoplasm] -> YER163C_peptide [nucleus]

4825. export YER163C subunit from n
   YER163C_subunit [nucleus] -> YER163C_subunit [cytoplasm]

4826. Importing YER170W into m
   YER170W_peptide [cytoplasm] -> YER170W_peptide [mitochondrion]

4827. export YER170W subunit from m
   YER170W_subunit [mitochondrion] -> YER170W_subunit [cytoplasm]

4828. Importing YER174C into n
   YER174C_peptide [cytoplasm] -> YER174C_peptide [nucleus]

4829. export YER174C subunit from n
   YER174C_subunit [nucleus] -> YER174C_subunit [cytoplasm]

4830. Importing YER178W into m
   YER178W_peptide [cytoplasm] -> YER178W_peptide [mitochondrion]

4831. export YER178W subunit from m
   YER178W_subunit [mitochondrion] -> YER178W_subunit [cytoplasm]

4832. Importing YER183C into m
   YER183C_peptide [cytoplasm] -> YER183C_peptide [mitochondrion]

4833. export YER183C subunit from m
   YER183C_subunit [mitochondrion] -> YER183C_subunit [cytoplasm]

4834. Importing YFL001W into n
   YFL001W_peptide [cytoplasm] -> YFL001W_peptide [nucleus]

4835. export YFL001W subunit from n
   YFL001W_subunit [nucleus] -> YFL001W_subunit [cytoplasm]

4836. YFL011W_Post_translation_PSTA_sec_BIP_NEFS_complex
   14 H2O [cytoplasm] + 14 ATP [cytoplasm] + YFL011W_translocate_3 [cytoplasm] -> 14 H+ [cytoplasm] + 14 phosphate [cytoplasm] + 14 ADP [cytoplasm] + YFL011W [endoplasmic reticulum]

4837. YFL011W_M9_Survaliancecplx formation of misfoled protein_Yos9p_Hrd1p_Hrd3p
   8 Ubiquitin_for_Transfer [cytoplasm] + YFL011W_M9_misf_G5 [endoplasmic reticulum] -> 8 Ubiquitin [cytoplasm] + YFL011W_M9_misf_G6 [cytoplasm]

4838. YFL011W M9 ERAD sec Dsk2p Rad23p Png1p Uba1p complex
   YFL011W_M9_misf_G6 [cytoplasm] -> 2 N-acetyl-alpha-D-glucosamine 1-phosphate [cytoplasm] + 7 D-mannose [endoplasmic reticulum] + YFL011W_misfolding [cytoplasm]

4839. YFL011W_M8_COPII_common_ERGLA_Sec12p_Sar1p_Sec23p_Sec24p_Erv29p COPII formation
   YFL011W_M8_COP_coated [endoplasmic reticulum] -> YFL011W_M8_COP_coated [cytoplasm]

4840. YFL011W_M8_COPII_common_ERGLA_Ypt1p_Uso1p_bug1p_Bet3p_Bet5p_Trs20p_Trs23p_Trs31p_Trs33p COPII fusion
   H2O [cytoplasm] + GTP [cytoplasm] + YFL011W_M8_COP_coated [cytoplasm] -> H+ [cytoplasm] + phosphate [cytoplasm] + GDP [cytoplasm] + YFL011W_M8 [Golgi]

4841. YFL011W M8 GNG G4 mature LDSV Arf1p Sec3p Sec5p Sec6p Sec8p Sec10p Sec15p Exo70p Exo84p Sec4p Chc1p Clc1p
   H2O [cytoplasm] + GTP [cytoplasm] + YFL011W_M8_GNG_G4_mature [Golgi] -> H+ [cytoplasm] + phosphate [cytoplasm] + GDP [cytoplasm] + YFL011W_folding [cell envelope]

4842. r_1134_6_complex_formation
   YFL011W_folding [cell envelope] -> r_1134_6_complex [cytoplasm]

4843. r_1135_2_complex_formation
   YFL011W_folding [cell envelope] -> r_1135_2_complex [cytoplasm]

4844. r_1139_6_complex_formation
   YFL011W_folding [cell envelope] -> r_1139_6_complex [cytoplasm]

4845. r_1166_8_complex_formation
   YFL011W_folding [cell envelope] -> r_1166_8_complex [cytoplasm]

4846. r_1910_6_fwd_complex_formation
   YFL011W_folding [cell envelope] -> r_1910_6_fwd_complex [cytoplasm]

4847. r_1910_6_rvs_complex_formation
   YFL011W_folding [cell envelope] -> r_1910_6_rvs_complex [cytoplasm]

4848. r_4395_6_fwd_complex_formation
   YFL011W_folding [cell envelope] -> r_4395_6_fwd_complex [cytoplasm]

4849. r_4395_6_rvs_complex_formation
   YFL011W_folding [cell envelope] -> r_4395_6_rvs_complex [cytoplasm]

4850. Importing YFL017C into n
   YFL017C_peptide [cytoplasm] -> YFL017C_peptide [nucleus]

4851. export YFL017C subunit from n
   YFL017C_subunit [nucleus] -> YFL017C_subunit [cytoplasm]

4852. YFL018C_Post_translation_PSTA_sec_BIP_NEFS_complex
   13 H2O [cytoplasm] + 13 ATP [cytoplasm] + YFL018C_translocate_3 [cytoplasm] -> 13 H+ [cytoplasm] + 13 phosphate [cytoplasm] + 13 ADP [cytoplasm] + YFL018C [endoplasmic reticulum]

4853. YFL018C_DSB_Survaliancecplx formation of misfoled protein_Yos9p_Hrd1p_Hrd3p
   8 Ubiquitin_for_Transfer [cytoplasm] + YFL018C_DSB_misf_G5 [endoplasmic reticulum] -> 8 Ubiquitin [cytoplasm] + YFL018C_DSB_misf_G6 [cytoplasm]

4854. YFL018C_DSB_COPII_common_ERGLA_Sec12p_Sar1p_Sec23p_Sec24p_Erv29p COPII formation
   YFL018C_DSB_COP_coated [endoplasmic reticulum] -> YFL018C_DSB_COP_coated [cytoplasm]

4855. YFL018C_DSB_COPII_common_ERGLA_Ypt1p_Uso1p_bug1p_Bet3p_Bet5p_Trs20p_Trs23p_Trs31p_Trs33p COPII fusion
   H2O [cytoplasm] + GTP [cytoplasm] + YFL018C_DSB_COP_coated [cytoplasm] -> H+ [cytoplasm] + phosphate [cytoplasm] + GDP [cytoplasm] + YFL018C_DSB [Golgi]

4856. YFL018C DSB mature transportFromGolgiToOthercompartment
   YFL018C_DSB_mature [Golgi] -> YFL018C_folding [mitochondrion]

4857. r_0501_complex_formation
   YFL018C_folding [mitochondrion] + YAL044C_folding [mitochondrion] + YDR019C_folding [mitochondrion] + YMR189W_folding [mitochondrion] -> r_0501_complex [cytoplasm]

4858. r_0504_complex_formation
   YFL018C_folding [mitochondrion] + YAL044C_folding [mitochondrion] + YDR019C_folding [mitochondrion] + YMR189W_folding [mitochondrion] -> r_0504_complex [cytoplasm]

4859. r_0505_1_complex_formation
   YFL018C_folding [mitochondrion] + YAL044C_folding [mitochondrion] + YDR019C_folding [mitochondrion] + YMR189W_folding [mitochondrion] -> r_0505_1_complex [cytoplasm]

4860. r_0505_2_complex_formation
   YFL018C_folding [mitochondrion] + YDR148C_folding [mitochondrion] + YIL125W_folding [mitochondrion] -> r_0505_2_complex [cytoplasm]

4861. r_0506_complex_formation
   YFL018C_folding [mitochondrion] + YAL044C_folding [mitochondrion] + YDR019C_folding [mitochondrion] + YMR189W_folding [mitochondrion] -> r_0506_complex [cytoplasm]

4862. r_0507_complex_formation
   YFL018C_folding [mitochondrion] + YAL044C_folding [mitochondrion] + YDR019C_folding [mitochondrion] + YMR189W_folding [mitochondrion] -> r_0507_complex [cytoplasm]

4863. r_0508_complex_formation
   YFL018C_folding [mitochondrion] + YAL044C_folding [mitochondrion] + YDR019C_folding [mitochondrion] + YMR189W_folding [mitochondrion] -> r_0508_complex [cytoplasm]

4864. r_0509_complex_formation
   YFL018C_folding [mitochondrion] + YAL044C_folding [mitochondrion] + YDR019C_folding [mitochondrion] + YMR189W_folding [mitochondrion] -> r_0509_complex [cytoplasm]

4865. r_0831_complex_formation
   YFL018C_folding [mitochondrion] + YDR148C_folding [mitochondrion] + YIL125W_folding [mitochondrion] -> r_0831_complex [cytoplasm]

4866. r_0832_complex_formation
   YFL018C_folding [mitochondrion] + YDR148C_folding [mitochondrion] + YIL125W_folding [mitochondrion] -> r_0832_complex [cytoplasm]

4867. r_0961_complex_formation
   12 YFL018C_folding [mitochondrion] + 24 YBR221C_folding [mitochondrion] + 24 YER178W_folding [mitochondrion] + 12 YGR193C_folding [mitochondrion] + 60 YNL071W_folding [mitochondrion] -> r_0961_complex [cytoplasm]

4868. r_1030_complex_formation
   YFL018C_folding [mitochondrion] + YAL044C_folding [mitochondrion] + YDR019C_folding [mitochondrion] + YMR189W_folding [mitochondrion] -> r_1030_complex [cytoplasm]

4869. Importing YFL030W into m
   YFL030W_peptide [cytoplasm] -> YFL030W_peptide [mitochondrion]

4870. export YFL030W subunit from m
   YFL030W_subunit [mitochondrion] -> YFL030W_subunit [cytoplasm]

4871. YFL054C_Post_translation_PSTA_sec_BIP_NEFS_complex
   16 H2O [cytoplasm] + 16 ATP [cytoplasm] + YFL054C_translocate_3 [cytoplasm] -> 16 H+ [cytoplasm] + 16 phosphate [cytoplasm] + 16 ADP [cytoplasm] + YFL054C [endoplasmic reticulum]